# Starch and sucrose metabolism - Clavispora lusitaniae ATCC 42720
KEGG pathway clu00500
Organism: Clavispora lusitaniae ATCC 42720 (Eukaryotes > Fungi > Ascomycetes > Pichiomycetes)
Derived from the reference map by orthology, which does not show that the pathway is active here.
Class: Metabolism > Carbohydrate metabolism

## Glycogen biosynthesis, glucose-1P => glycogen/starch (module M00854, complete in this genome)
Step 1: D-Glucose 1-phosphate => UDP-glucose. UTP + D-Glucose 1-phosphate <=> Diphosphate + UDP-glucose (R00289, EC 2.7.7.9). Catalysed by UTP--glucose-1-phosphate uridylyltransferase: CLUG_03162.
Step 2: UDP-glucose => Amylose. UDP-glucose + Amylose <=> UDP + Amylose (R00292, EC 2.4.1.11). Catalysed by glycogen synthase: CLUG_03653; glycogenin: CLUG_02358, CLUG_01980.
Step 3: From the substrate of step 1: D-Glucose 1-phosphate => ADP-glucose. Reaction R00948. No gene is listed for this step.
Step 4: ADP-glucose => Amylose. Reaction R02421. No gene is listed for this step.
Step 5: Amylose <=> Starch (R02110, EC 2.4.1.18). Catalysed by 1,4-alpha-glucan branching enzyme: CLUG_00004.

## Glycogen degradation, glycogen => glucose-6P (module M00855, complete in this genome)
Step 1: Starch => D-Glucose 1-phosphate. Starch + Orthophosphate <=> Amylose + D-Glucose 1-phosphate (R02111, EC 2.4.1.1). Catalysed by glycogen phosphorylase: CLUG_04441; glycogen debranching enzyme: CLUG_04515.
Step 2: D-Glucose 1-phosphate <=> D-Glucose 6-phosphate (R08639, EC 5.4.2.2). Catalysed by phosphoglucomutase: CLUG_00423, CLUG_00214.

## Further reactions
* D-Glucose => D-Glucose 6-phosphate. ATP + D-Glucose <=> ADP + D-Glucose 6-phosphate (R00299, EC 2.7.1.1). Catalysed by hexokinase: CLUG_02911, CLUG_02103, CLUG_05574.
* alpha,alpha-Trehalose => D-Glucose. alpha,alpha-Trehalose + H2O <=> 2 D-Glucose (R00010, EC 3.2.1.28). Catalysed by alpha,alpha-trehalase: CLUG_04351.
* D-Glucose 6-phosphate <=> D-Fructose 6-phosphate (R00771, EC 5.3.1.9). Catalysed by glucose-6-phosphate isomerase: CLUG_01139.
* UDP-glucose + D-Glucose 6-phosphate => alpha,alpha'-Trehalose 6-phosphate. UDP-glucose + alpha-D-Glucose 6-phosphate <=> UDP + alpha,alpha'-Trehalose 6-phosphate (R02737, EC 2.4.1.15). Catalysed by trehalose 6-phosphate synthase: CLUG_00741; trehalose 6-phosphate synthase/phosphatase: CLUG_04037.
* alpha,alpha'-Trehalose 6-phosphate => alpha,alpha-Trehalose. alpha,alpha'-Trehalose 6-phosphate + H2O <=> alpha,alpha-Trehalose + Orthophosphate (R02778, EC 3.1.3.12). Catalysed by trehalose 6-phosphate synthase/phosphatase: CLUG_04037.
* Cellobiose => D-Glucose. Cellobiose + H2O <=> 2 D-Glucose (R00306, EC 3.2.1.21). Catalysed by beta-glucosidase: CLUG_02120, CLUG_01181, CLUG_00768.
* Cellodextrin => Cellobiose + D-Glucose. Cellodextrin + (n-2) H2O <=> (n-2) D-Glucose + Cellobiose (R02887, EC 3.2.1.21). Catalysed by beta-glucosidase: CLUG_02120, CLUG_01181, CLUG_00768.
* Starch => D-Glucose. Starch + H2O <=> D-Glucose + Starch (R01790, EC 3.2.1.3). Catalysed by glucoamylase: CLUG_00374.
* Dextrin => D-Glucose. Dextrin + H2O <=> D-Glucose + Dextrin (R01791, EC 3.2.1.3). Catalysed by glucoamylase: CLUG_00374.
* D-Fructose => D-Fructose 6-phosphate. ATP + D-Fructose <=> ADP + D-Fructose 6-phosphate (R00760, EC 2.7.1.1). Catalysed by hexokinase: CLUG_02911, CLUG_02103, CLUG_05574.
* UDP-glucose => 1,3-beta-D-Glucan. UDP-glucose + 1,3-beta-D-Glucan <=> UDP + 1,3-beta-D-Glucan (R03118, EC 2.4.1.34). Catalysed by 1,3-beta-glucan synthase: CLUG_01698, CLUG_03658, CLUG_01702, CLUG_00402, CLUG_00403.
* 1,3-beta-D-Glucan => D-Glucose. 1,3-beta-D-Glucan + H2O <=> D-Glucose + 1,3-beta-D-Glucan (R00308, EC 3.2.1.58). Catalysed by glucan 1,3-beta-glucosidase: CLUG_04979, CLUG_04461, CLUG_01602.
* beta-D-Glucoside => D-Glucose. beta-D-Glucoside + H2O <=> D-Glucose + ROH (R03527, EC 3.2.1.21). Catalysed by beta-glucosidase: CLUG_02120, CLUG_01181, CLUG_00768.

## Other genes on the map
* CLUG_03685: hypothetical protein [K22337]

## Modules complete in this genome
* Glycogen degradation, glycogen => glucose-6P (M00855)
* Glycogen biosynthesis, glucose-1P => glycogen/starch (M00854)
